BiGGr 562_59170: Reactions with no subsystem (part 1 of 4)
Organism: Escherichia coli (genome 562.59170)
580 reactions and 253 genes.

1. Glycogen synthase (ADPGlc)
   ADP alpha-D-glucoside(2-) -> ADP(3-) + Glycogen + hydron  (cytosol)
   Genes: PCLCEADO_03178

2. Glycogen phosphorylase
   Glycogen + phosphate -> D-glucopyranose 1-phosphate(2-)  (cytosol)
   Genes: PCLCEADO_03179 or PCLCEADO_03193

3. Maltodextrin phosphorylase (maltoheptaose)
   Maltoheptaose + phosphate <-> D-glucopyranose 1-phosphate(2-) + Maltohexaose  (cytosol)
   Genes: PCLCEADO_03193

4. Maltodextrin phosphorylase (maltohexaose)
   Maltohexaose + phosphate <-> D-glucopyranose 1-phosphate(2-) + Maltopentaose  (cytosol)
   Genes: PCLCEADO_03193

5. Maltodextrin glucosidase (maltopentaose)
   H2O + Maltopentaose -> D-glucopyranose + Maltotetraose  (cytosol)
   Genes: PCLCEADO_01810

6. Maltodextrin glucosidase (maltotetraose)
   H2O + Maltotetraose -> D-glucopyranose + Maltotriose  (cytosol)
   Genes: PCLCEADO_01810

7. Maltodextrin glucosidase (maltotriose)
   H2O + Maltotriose -> D-glucopyranose + maltose  (cytosol)
   Genes: PCLCEADO_01810

8. Amylomaltase (maltopentaose)
   maltose + Maltopentaose -> D-glucopyranose + Maltohexaose  (cytosol)
   Genes: PCLCEADO_03194

9. Maltodextrin glucosidase (maltohexaose)
   H2O + Maltohexaose -> D-glucopyranose + Maltopentaose  (cytosol)
   Genes: PCLCEADO_01810

10. Maltodextrin phosphorylase (maltopentaose)
   Maltopentaose + phosphate <-> D-glucopyranose 1-phosphate(2-) + Maltotetraose  (cytosol)
   Genes: PCLCEADO_03193

11. Amylomaltase (maltotetraose)
   maltose + Maltotetraose -> D-glucopyranose + Maltopentaose  (cytosol)
   Genes: PCLCEADO_03194

12. Amylomaltase (maltohexaose)
   maltose + Maltohexaose -> D-glucopyranose + Maltoheptaose  (cytosol)
   Genes: PCLCEADO_03194

13. Maltodextrin glucosidase (maltoheptaose)
   H2O + Maltoheptaose -> D-glucopyranose + Maltohexaose  (cytosol)
   Genes: PCLCEADO_01810

14. Amylomaltase (maltotriose)
   maltose + Maltotriose -> D-glucopyranose + Maltotetraose  (cytosol)
   Genes: PCLCEADO_03194

15. 1,4-alpha-glucan branching enzyme (glycogen -> bglycogen)
   Glycogen -> Branching glycogen  (cytosol)
   Genes: PCLCEADO_03175

16. Glycogen phosphorylase
   Branching glycogen + phosphate -> D-glucopyranose 1-phosphate(2-)  (cytosol)
   Genes: PCLCEADO_03193 or PCLCEADO_03179

17. 1,4-alpha-glucan branching enzyme (glycogen -> bglycogen)
   Branching glycogen -> Glycogen  (cytosol)
   Genes: PCLCEADO_03176

18. Biomass reaction
   0.000223 (6R)-10-formyltetrahydrofolate(2-) [cytosol] + 0.000223 2-demethylmenaquinol-8 [cytosol] + 2.5e-05 di-mu-sulfido-diiron(2+) [cytosol] + 0.000248 tetra-mu3-sulfido-tetrairon(2+) [cytosol] + 0.000223 5-Methyltetrahydrofolate [cytosol] + 0.000279 acetyl-CoA(4-) [cytosol] + 0.000223 cobamamide [cytosol] + 0.499149 L-alanine [cytosol] + 0.000223 (S)-S-adenosyl-L-methionine [cytosol] + 0.28742 L-argininium(1+) [cytosol] + 0.234232 L-asparagine [cytosol] + 0.234232 L-aspartate(1-) [cytosol] + 75.5522 ATP(4-) [cytosol] + 2e-06 biotinate [cytosol] + 0.004952 calcium(2+) [cytosol] + 0.000223 chorismate(2-) [cytosol] + 0.004952 chloride [cytosol] + 0.002944 Cardiolipin (tetrahexadecanoyl, n-C16:0) [periplasm] + 0.00229 Cardiolipin (tetrahexadec-9-enoyl, n-C16:1) [periplasm] + 0.00118 Cardiolipin (tetraoctadec-11-enoyl, n-C18:1) [periplasm] + 0.000168 coenzyme A(4-) [cytosol] + 2.4e-05 cobalt(2+) [cytosol] + 0.008151 Core oligosaccharide lipid A [extracellular space] + 0.129799 CTP(4-) [cytosol] + 0.000674 copper(2+) [cytosol] + 0.088988 L-cysteine zwitterion [cytosol] + 0.024805 dATP(4-) [cytosol] + 0.025612 dCTP(4-) [cytosol] + 0.025612 dGTP(4-) [cytosol] + 0.024805 dTTP(4-) [cytosol] + 0.000223 enterobactin [cytosol] + 0.000223 FAD [cytosol] + 0.006388 iron(2+) [cytosol] + 0.007428 iron(3+) [cytosol] + 0.255712 L-glutamine [cytosol] + 0.255712 L-glutamate(1-) [cytosol] + 0.595297 glycine [cytosol] + 0.154187 Glycogen [cytosol] + 0.000223 glutathionate(1-) [cytosol] + 0.209121 GTP(4-) [cytosol] + 70.0288 H2O [cytosol] + 0.000223 ferroheme o(2-) [cytosol] + 0.092056 L-histidine zwitterion [cytosol] + 0.282306 L-isoleucine zwitterion [cytosol] + 0.18569 potassium(1+) [cytosol] + 0.437778 L-leucine zwitterion [cytosol] + 3e-06 Lipoate (protein bound) [cytosol] + 0.333448 L-lysinium(1+) [cytosol] + 3.1e-05 malonyl-CoA(5-) [cytosol] + 0.149336 L-methionine [cytosol] + 0.008253 magnesium(2+) [cytosol] + 0.000223 (6R)-5,10-methylenetetrahydrofolate(2-) [cytosol] + 0.000658 manganese(2+) [cytosol] + 7e-06 molybdate [cytosol] + 7e-06 Molybdopterin cytosine dinucleotide [cytosol] + 7e-06 Molybdopterin guanine dinucleotide [cytosol] + 0.000223 menaquinol-8 [cytosol] + 0.001345 Two linked disacharide tripeptide murein units (uncrosslinked, middle of chain) [periplasm] + 0.000605 Two disacharide linked murein units, tripeptide crosslinked tetrapeptide (A2pm->D-ala) (middle of chain) [periplasm] + 0.005381 Two linked disacharide tetrapeptide murein units (uncrosslinked, middle of chain) [periplasm] + 0.005448 Two disacharide linked murein units, tetrapeptide corsslinked tetrapeptide (A2pm->D-ala) (middle of chain) [periplasm] + 0.000673 Three disacharide linked murein units (tetrapeptide crosslinked tetrapeptide (A2pm->D-ala) & tetrapeptide corsslinked tetrapeptide (A2pm->D-ala)) (middle of chain) [periplasm] + 0.001787 NAD(1-) [cytosol] + 4.5e-05 NADH(2-) [cytosol] + 0.000112 NADP(3-) [cytosol] + 0.000335 NADPH(4-) [cytosol] + 0.012379 ammonium [cytosol] + 0.000307 nickel(2+) [cytosol] + 0.044164 1,2-dihexadecanoyl-sn-glycero-3-phosphoethanolamine zwitterion [periplasm] + 0.03435 Phosphatidylethanolamine (dihexadec-9enoyl, n-C16:1) [periplasm] + 0.017704 Phosphatidylethanolamine (dioctadec-11-enoyl, n-C18:1) [periplasm] + 0.010599 Phosphatidylglycerol (dihexadecanoyl, n-C16:0) [periplasm] + 0.008244 Phosphatidylglycerol (dihexadec-9-enoyl, n-C16:1) [periplasm] + 0.004249 Phosphatidylglycerol (dioctadec-11-enoyl, n-C18:1) [periplasm] + 0.180021 L-phenylalanine zwitterion [cytosol] + 0.000223 ferroheme b(2-) [cytosol] + 0.214798 L-proline [cytosol] + 0.03327 1,4-butanediammonium [cytosol] + 0.000223 pyridoxal 5'-phosphate(2-) [cytosol] + 0.000223 ubiquinol-8 [cytosol] + 0.000223 riboflavin [cytosol] + 0.209684 L-serine [cytosol] + 0.000223 siroheme(8-) [cytosol] + 0.004126 sulfate [cytosol] + 0.006744 spermidine(3+) [cytosol] + 9.8e-05 succinyl-CoA(5-) [cytosol] + 0.000223 (6S)-5,6,7,8-tetrahydrofolate(2-) [cytosol] + 0.000223 thiamine(1+) diphosphate(3-) [cytosol] + 0.246506 L-threonine zwitterion [cytosol] + 0.055234 L-tryptophan zwitterion [cytosol] + 0.133993 L-tyrosine [cytosol] + 5.5e-05 ditrans,polycis-undecaprenyl diphosphate(3-) [cytosol] + 0.140101 UTP(4-) [cytosol] + 0.411184 L-valine zwitterion [cytosol] + 0.000324 zinc(2+) [cytosol] -> 75.3772 ADP(3-) [cytosol] + 75.3772 hydron [cytosol] + 75.3732 phosphate [cytosol] + 0.749831 diphosphate(3-) [cytosol]

19. Ribonucleoside-diphosphate reductase (ADP)
   ADP(3-) + Reduced thioredoxin -> dADP(3-) + H2O + Oxidized thioredoxin  (cytosol)
   Genes: (PCLCEADO_04016 and PCLCEADO_04340 and PCLCEADO_04339) or (PCLCEADO_02809 and PCLCEADO_04340 and PCLCEADO_04339)

20. Thioredoxin reductase (NADPH)
   hydron + NADPH(4-) + Oxidized thioredoxin -> NADP(3-) + Reduced thioredoxin  (cytosol)
   Genes: (PCLCEADO_01289 and PCLCEADO_02809) or (PCLCEADO_04016 and PCLCEADO_01289)

21. Ribonucleoside-diphosphate reductase (CDP)
   CDP(3-) + Reduced thioredoxin -> dCDP(3-) + H2O + Oxidized thioredoxin  (cytosol)
   Genes: (PCLCEADO_02809 and PCLCEADO_04340 and PCLCEADO_04339) or (PCLCEADO_04016 and PCLCEADO_04340 and PCLCEADO_04339)

22. Ribonucleoside-diphosphate reductase (UDP)
   Reduced thioredoxin + UDP(3-) -> dUDP(3-) + H2O + Oxidized thioredoxin  (cytosol)
   Genes: (PCLCEADO_02809 and PCLCEADO_04340 and PCLCEADO_04339) or (PCLCEADO_04340 and PCLCEADO_04339 and PCLCEADO_04016)

23. Phosphoadenylyl-sulfate reductase (thioredoxin)
   3'-phosphonato-5'-adenylyl sulfate(4-) + Reduced thioredoxin -> 2 hydron + adenosine 3',5'-bismonophosphate(4-) + sulfite + Oxidized thioredoxin  (cytosol)
   Genes: (PCLCEADO_04016 and PCLCEADO_03859) or (PCLCEADO_02809 and PCLCEADO_03859)

24. FMN adenylyltransferase
   ATP(4-) + FMN + hydron -> FAD + diphosphate(3-)  (cytosol)
   Genes: PCLCEADO_02165

25. Glutamyl-tRNA reductase
   L-Glutamyl-tRNA(Glu) + hydron + NADPH(4-) -> (S)-4-amino-5-oxopentanoic acid + NADP(3-) + TRNA (Glu)  (cytosol)
   Genes: PCLCEADO_00992

26. Glutamyl-tRNA synthetase
   ATP(4-) + L-glutamate(1-) + TRNA (Glu) -> adenosine 5'-monophosphate(2-) + L-Glutamyl-tRNA(Glu) + diphosphate(3-)  (cytosol)
   Genes: PCLCEADO_04196

27. glutamate dehydrogenase (NADP)
   L-glutamate(1-) + H2O + NADP(3-) <-> 2-oxoglutarate(2-) + hydron + NADPH(4-) + ammonium  (cytosol)
   Genes: PCLCEADO_00405 or (PCLCEADO_03372 and PCLCEADO_03373)

28. Beta-ketoacyl-ACP synthase
   Acetyl-ACP + hydron + Malonyl-[acyl-carrier protein] -> Acyl carrier protein + Acetoacetyl-ACP + CO2  (cytosol)
   Genes: PCLCEADO_04258 or PCLCEADO_01085

29. Acyl-[acyl-carrier-protein] synthetase (n-C14:0)
   Acyl carrier protein + ATP(4-) + tetradecanoate -> adenosine 5'-monophosphate(2-) + Myristoyl-ACP (n-C14:0ACP) + diphosphate(3-)  (cytosol)
   Genes: PCLCEADO_01086 and PCLCEADO_03786

30. Endotoxin Synthesis (myristoyl transferase)
   KDO(2)-lipid IV(A) with laurate + Myristoyl-ACP (n-C14:0ACP) -> Acyl carrier protein + (Kdo)2-lipid A(6-) (E. coli)  (cytosol)
   Genes: PCLCEADO_00316

31. Malonyl-CoA-ACP transacylase
   Acyl carrier protein + malonyl-CoA(5-) <-> coenzyme A(4-) + Malonyl-[acyl-carrier protein]  (cytosol)
   Genes: PCLCEADO_01086 and PCLCEADO_01088

32. Malonyl-ACP decarboxylase
   hydron + Malonyl-[acyl-carrier protein] -> Acetyl-ACP + CO2  (cytosol)
   Genes: PCLCEADO_04258

33. Acetyl-CoA ACP transacylase
   Acyl carrier protein + acetyl-CoA(4-) <-> Acetyl-ACP + coenzyme A(4-)  (cytosol)
   Genes: PCLCEADO_01086 and PCLCEADO_01089

34. Acyl-carrier protein synthase
   Apoprotein + coenzyme A(4-) -> Acyl carrier protein + hydron + adenosine 3',5'-bismonophosphate(4-)  (cytosol)
   Genes: PCLCEADO_04036 or PCLCEADO_03134

35. Acyl-[acyl-carrier-protein] synthetase  (n-C14:1)
   Acyl carrier protein + ATP(4-) + myristoleate -> adenosine 5'-monophosphate(2-) + diphosphate(3-) + Cis-tetradec-7-enoyl-[acyl-carrier protein] (n-C14:1)  (cytosol)
   Genes: PCLCEADO_01086 and PCLCEADO_03786

36. 3-oxoacyl-[acyl-carrier-protein] synthase (n-C16:1)
   hydron + Malonyl-[acyl-carrier protein] + Cis-tetradec-7-enoyl-[acyl-carrier protein] (n-C14:1) -> 3-oxo-cis-palm-9-eoyl-[acyl-carrier protein] + Acyl carrier protein + CO2  (cytosol)
   Genes: PCLCEADO_04258

37. 3-oxoacyl-[acyl-carrier-protein] reductase (n-C16:1)
   3-oxo-cis-palm-9-eoyl-[acyl-carrier protein] + hydron + NADPH(4-) -> (R)-3-hydroxy-cis-palm-9-eoyl-[acyl-carrier protein] + NADP(3-)  (cytosol)
   Genes: PCLCEADO_01087

38. 3-hydroxyacyl-[acyl-carrier-protein] dehydratase (n-C16:1)
   (R)-3-hydroxy-cis-palm-9-eoyl-[acyl-carrier protein] -> H2O + Trans-3-cis-9-palmitoleoyl-[acyl-carrier protein]  (cytosol)
   Genes: PCLCEADO_01222 or PCLCEADO_02014

39. Enoyl-[acyl-carrier-protein] reductase (NADH) (n-C16:1)
   hydron + NADH(2-) + Trans-3-cis-9-palmitoleoyl-[acyl-carrier protein] -> Cis-hexadec-9-enoyl-[acyl-carrier protein] (n-C16:1) + NAD(1-)  (cytosol)
   Genes: PCLCEADO_00828

40. Endotoxin Synthesis (palmitoleoyl ACP)
   Cis-hexadec-9-enoyl-[acyl-carrier protein] (n-C16:1) + (KDO)2-lipid IVA(6-) -> Acyl carrier protein + KDO(2)-lipid IV(A) with palmitoleoyl  (cytosol)
   Genes: PCLCEADO_04216

41. Acyl-[acyl-carrier-protein] synthetase  (n-C16:0)
   Acyl carrier protein + ATP(4-) + hexadecanoate -> adenosine 5'-monophosphate(2-) + Palmitoyl-ACP (n-C16:0ACP) + diphosphate(3-)  (cytosol)
   Genes: PCLCEADO_01086 and PCLCEADO_03786

42. Glycerol-3-phosphate acyltransferase (C16:0)
   sn-glycerol 3-phosphate(2-) + Palmitoyl-ACP (n-C16:0ACP) -> 1-palmitoyl-sn-glycerol 3-phosphate(2-) + Acyl carrier protein  (cytosol)
   Genes: PCLCEADO_01086 and PCLCEADO_02534

43. 1-hexadecanoyl-sn-glycerol 3-phosphate O-acyltransferase (n-C16:0)
   1-palmitoyl-sn-glycerol 3-phosphate(2-) + Palmitoyl-ACP (n-C16:0ACP) -> Acyl carrier protein + 1,2-dihexadecanoyl-sn-glycerol-3-phosphate(2-)  (cytosol)
   Genes: PCLCEADO_03561

44. Acyl-[acyl-carrier-protein] synthetase  (n-C16:1)
   Acyl carrier protein + ATP(4-) + palmitoleate -> adenosine 5'-monophosphate(2-) + Cis-hexadec-9-enoyl-[acyl-carrier protein] (n-C16:1) + diphosphate(3-)  (cytosol)
   Genes: PCLCEADO_03786 and PCLCEADO_01086

45. 3-oxoacyl-[acyl-carrier-protein] synthase (n-C18:1)
   hydron + Cis-hexadec-9-enoyl-[acyl-carrier protein] (n-C16:1) + Malonyl-[acyl-carrier protein] -> 3-oxo-cis-vacc-11-enoyl-[acyl-carrier protein] + Acyl carrier protein + CO2  (cytosol)
   Genes: PCLCEADO_01085

46. 3-oxoacyl-[acyl-carrier-protein] reductase (n-C18:1)
   3-oxo-cis-vacc-11-enoyl-[acyl-carrier protein] + hydron + NADPH(4-) -> (R)-3-hydroxy-cis-vacc-11-enoyl-[acyl-carrier protein] + NADP(3-)  (cytosol)
   Genes: PCLCEADO_01087

47. 3-hydroxyacyl-[acyl-carrier-protein] dehydratase (n-C18:1)
   (R)-3-hydroxy-cis-vacc-11-enoyl-[acyl-carrier protein] -> H2O + Trans-3-cis-11-vacceoyl-[acyl-carrier protein]  (cytosol)
   Genes: PCLCEADO_01222 or PCLCEADO_02014

48. Enoyl-[acyl-carrier-protein] reductase (NADH) (n-C18:1)
   hydron + NADH(2-) + Trans-3-cis-11-vacceoyl-[acyl-carrier protein] -> NAD(1-) + Cis-octadec-11-enoyl-[acyl-carrier protein] (n-C18:1)  (cytosol)
   Genes: PCLCEADO_00828

49. Glycerol-3-phosphate acyltransferase (C18:1)
   sn-glycerol 3-phosphate(2-) + Cis-octadec-11-enoyl-[acyl-carrier protein] (n-C18:1) -> 1-octadec-11-enoyl-sn-glycerol 3-phosphate + Acyl carrier protein  (cytosol)
   Genes: PCLCEADO_01086 and PCLCEADO_02534

50. 1-octadec-7-enoyl-sn-glycerol 3-phosphate O-acyltransferase (n-C18:1)
   1-octadec-11-enoyl-sn-glycerol 3-phosphate + Cis-octadec-11-enoyl-[acyl-carrier protein] (n-C18:1) -> Acyl carrier protein + 1,2-dioctadec-11-enoyl-sn-glycerol 3-phosphate  (cytosol)
   Genes: PCLCEADO_03561

51. UDP-N-acetylglucosamine acyltransferase
   (R)-3-Hydroxytetradecanoyl-[acyl-carrier protein] + UDP-N-acetyl-alpha-D-glucosamine(2-) <-> Acyl carrier protein + UDP-3-O-[(3R)-3-hydroxytetradecanoyl]-N-acetylglucosamine(2-)  (cytosol)
   Genes: PCLCEADO_01086 and PCLCEADO_02013

52. Acyl-[acyl-carrier-protein] synthetase  (n-C18:1)
   Acyl carrier protein + ATP(4-) + oleate -> adenosine 5'-monophosphate(2-) + Cis-octadec-11-enoyl-[acyl-carrier protein] (n-C18:1) + diphosphate(3-)  (cytosol)
   Genes: PCLCEADO_01086 and PCLCEADO_03786

53. Acyl-(acyl carrier protein):phosphate acyltransferase (C18:1)
   hydron + Cis-octadec-11-enoyl-[acyl-carrier protein] (n-C18:1) + phosphate -> Acyl carrier protein + Octadecanoyl-phosphate (n-C18:1)  (cytosol)
   Genes: PCLCEADO_01086 and PCLCEADO_01090

54. Acyl-[acyl-carrier-protein] synthetase  (n-C10:0)
   Acyl carrier protein + ATP(4-) + decanoate -> adenosine 5'-monophosphate(2-) + Decanoyl-ACP (n-C10:0ACP) + diphosphate(3-)  (cytosol)
   Genes: PCLCEADO_01086 and PCLCEADO_03786

55. 3-oxoacyl-[acyl-carrier-protein] synthase (n-C12:0)
   Decanoyl-ACP (n-C10:0ACP) + hydron + Malonyl-[acyl-carrier protein] -> 3-Oxododecanoyl-[acyl-carrier protein] + Acyl carrier protein + CO2  (cytosol)
   Genes: PCLCEADO_01085 or PCLCEADO_04258

56. 3-oxoacyl-[acyl-carrier-protein] reductase (n-C12:0)
   3-Oxododecanoyl-[acyl-carrier protein] + hydron + NADPH(4-) <-> (R)-3-Hydroxydodecanoyl-[acyl-carrier protein] + NADP(3-)  (cytosol)
   Genes: PCLCEADO_01087

57. 3-hydroxyacyl-[acyl-carrier-protein] dehydratase (n-C12:0)
   (R)-3-Hydroxydodecanoyl-[acyl-carrier protein] -> H2O + Trans-Dodec-2-enoyl-[acyl-carrier protein]  (cytosol)
   Genes: PCLCEADO_02014 or PCLCEADO_01222

58. Enoyl-[acyl-carrier-protein] reductase (NADPH) (n-C12:0)
   hydron + NADPH(4-) + Trans-Dodec-2-enoyl-[acyl-carrier protein] -> Dodecanoyl-ACP (n-C12:0ACP) + NADP(3-)  (cytosol)
   Genes: PCLCEADO_00828

59. Endotoxin Synthesis (lauroyl transferase)
   Dodecanoyl-ACP (n-C12:0ACP) + (KDO)2-lipid IVA(6-) -> Acyl carrier protein + KDO(2)-lipid IV(A) with laurate  (cytosol)
   Genes: PCLCEADO_01125

60. Acyl-[acyl-carrier-protein] synthetase  (n-C8:0)
   Acyl carrier protein + ATP(4-) + octanoate -> adenosine 5'-monophosphate(2-) + Octanoyl-ACP (n-C8:0ACP) + diphosphate(3-)  (cytosol)
   Genes: PCLCEADO_01086 and PCLCEADO_03786

61. 3-oxoacyl-[acyl-carrier-protein] synthase (n-C10:0)
   hydron + Malonyl-[acyl-carrier protein] + Octanoyl-ACP (n-C8:0ACP) -> 3-Oxodecanoyl-[acyl-carrier protein] + Acyl carrier protein + CO2  (cytosol)
   Genes: PCLCEADO_04258 or PCLCEADO_01085

62. 3-oxoacyl-[acyl-carrier-protein] reductase (n-C10:0)
   3-Oxodecanoyl-[acyl-carrier protein] + hydron + NADPH(4-) <-> (R)-3-Hydroxydecanoyl-[acyl-carrier protein] + NADP(3-)  (cytosol)
   Genes: PCLCEADO_01087

63. 3-hydroxyacyl-[acyl-carrier-protein] dehydratase (n-C10:0)
   (R)-3-Hydroxydecanoyl-[acyl-carrier protein] -> H2O + Trans-Dec-2-enoyl-[acyl-carrier protein]  (cytosol)
   Genes: PCLCEADO_01222 or PCLCEADO_02014

64. Trans-2-decenoyl-ACP isomerase
   Trans-Dec-2-enoyl-[acyl-carrier protein] <-> Cis-dec-3-enoyl-[acyl-carrier protein] (n-C10:1)  (cytosol)
   Genes: PCLCEADO_01222

65. 3-oxoacyl-[acyl-carrier-protein] synthase (n-C12:1)
   Cis-dec-3-enoyl-[acyl-carrier protein] (n-C10:1) + hydron + Malonyl-[acyl-carrier protein] -> 3-oxo-cis-dodec-5-enoyl-[acyl-carrier protein] + Acyl carrier protein + CO2  (cytosol)
   Genes: PCLCEADO_04258

66. 3-oxoacyl-[acyl-carrier-protein] reductase (n-C12:1)
   3-oxo-cis-dodec-5-enoyl-[acyl-carrier protein] + hydron + NADPH(4-) -> (R)-3-hydroxy-cis-dodec-5-enoyl-[acyl-carrier protein] + NADP(3-)  (cytosol)
   Genes: PCLCEADO_01087

67. 3-hydroxyacyl-[acyl-carrier-protein] dehydratase (n-C12:1)
   (R)-3-hydroxy-cis-dodec-5-enoyl-[acyl-carrier protein] -> H2O + Trans-3-cis-5-dodecenoyl-[acyl-carrier protein]  (cytosol)
   Genes: PCLCEADO_01222 or PCLCEADO_02014

68. Enoyl-[acyl-carrier-protein] reductase (NADPH) (n-C12:1)
   hydron + NADPH(4-) + Trans-3-cis-5-dodecenoyl-[acyl-carrier protein] -> Cis-dodec-5-enoyl-[acyl-carrier protein] (n-C12:1) + NADP(3-)  (cytosol)
   Genes: PCLCEADO_00828

69. 3-oxoacyl-[acyl-carrier-protein] synthase (n-C14:1)
   Cis-dodec-5-enoyl-[acyl-carrier protein] (n-C12:1) + hydron + Malonyl-[acyl-carrier protein] -> 3-oxo-cis-myristol-7-eoyl-[acyl-carrier protein] + Acyl carrier protein + CO2  (cytosol)
   Genes: PCLCEADO_04258

70. 3-oxoacyl-[acyl-carrier-protein] reductase (n-C14:1)
   3-oxo-cis-myristol-7-eoyl-[acyl-carrier protein] + hydron + NADPH(4-) -> (R)-3-hydroxy-cis-myristol-7-eoyl-[acyl-carrier protein] + NADP(3-)  (cytosol)
   Genes: PCLCEADO_01087

71. 3-hydroxyacyl-[acyl-carrier-protein] dehydratase (n-C14:1)
   (R)-3-hydroxy-cis-myristol-7-eoyl-[acyl-carrier protein] -> H2O + Trans-3-cis-7-myristoleoyl-[acyl-carrier protein]  (cytosol)
   Genes: PCLCEADO_01222 or PCLCEADO_02014

72. Enoyl-[acyl-carrier-protein] reductase (NADPH) (n-C14:1)
   hydron + NADPH(4-) + Trans-3-cis-7-myristoleoyl-[acyl-carrier protein] -> NADP(3-) + Cis-tetradec-7-enoyl-[acyl-carrier protein] (n-C14:1)  (cytosol)
   Genes: PCLCEADO_00828

73. Glycerol-3-phosphate acyltransferase (C14:1)
   sn-glycerol 3-phosphate(2-) + Cis-tetradec-7-enoyl-[acyl-carrier protein] (n-C14:1) -> 1-tetradec-7-enoyl-sn-glycerol 3-phosphate + Acyl carrier protein  (cytosol)
   Genes: PCLCEADO_01086 and PCLCEADO_02534

74. 1-tetradec-7-enoyl-sn-glycerol 3-phosphate O-acyltransferase (n-C14:1)
   1-tetradec-7-enoyl-sn-glycerol 3-phosphate + Cis-tetradec-7-enoyl-[acyl-carrier protein] (n-C14:1) -> Acyl carrier protein + 1,2-ditetradec-7-enoyl-sn-glycerol 3-phosphate  (cytosol)
   Genes: PCLCEADO_03561

75. Acyl-[acyl-carrier-protein] synthetase  (n-C18:0)
   Acyl carrier protein + ATP(4-) + octadecanoate -> adenosine 5'-monophosphate(2-) + Octadecanoyl-ACP (n-C18:0ACP) + diphosphate(3-)  (cytosol)
   Genes: PCLCEADO_01086 and PCLCEADO_03786

76. Glycerol-3-phosphate acyltransferase (C18:0)
   sn-glycerol 3-phosphate(2-) + Octadecanoyl-ACP (n-C18:0ACP) -> 1-stearoyl-sn-glycero-3-phosphate(2-) + Acyl carrier protein  (cytosol)
   Genes: PCLCEADO_01086 and PCLCEADO_02534

77. 1-octadecanoyl-sn-glycerol 3-phosphate O-acyltransferase (n-C18:0)
   1-stearoyl-sn-glycero-3-phosphate(2-) + Octadecanoyl-ACP (n-C18:0ACP) -> Acyl carrier protein + 1,2-dioctadecanoyl-sn-glycerol 3-phosphate  (cytosol)
   Genes: PCLCEADO_03561

78. Acyl-[acyl-carrier-protein] synthetase  (n-C12:0)
   Acyl carrier protein + ATP(4-) + dodecanoate -> adenosine 5'-monophosphate(2-) + Dodecanoyl-ACP (n-C12:0ACP) + diphosphate(3-)  (cytosol)
   Genes: PCLCEADO_01086 and PCLCEADO_03786

79. 1-tetradecanoyl-sn-glycerol 3-phosphate O-acyltransferase (n-C12:0)
   1-lauroyl-sn-glycerol 3-phosphate(2-) + Dodecanoyl-ACP (n-C12:0ACP) -> Acyl carrier protein + 1,2-didodecanoyl-sn-glycerol 3-phosphate  (cytosol)
   Genes: PCLCEADO_03561

80. Phosphatidate phosphatase (n-C12:0)
   H2O + 1,2-didodecanoyl-sn-glycerol 3-phosphate -> 1,2-dilauroyl-sn-glycerol + phosphate  (cytosol)
   Genes: PCLCEADO_00839

81. Diacylglycerol kinase (n-C12:0)
   1,2-dilauroyl-sn-glycerol + ATP(4-) -> ADP(3-) + hydron + 1,2-didodecanoyl-sn-glycerol 3-phosphate  (cytosol)
   Genes: PCLCEADO_02533

82. CDP-diacylglycerol synthetase (n-C12:0)
   CTP(4-) + hydron + 1,2-didodecanoyl-sn-glycerol 3-phosphate -> CDP-1,2-didodecanoylglycerol + diphosphate(3-)  (cytosol)
   Genes: PCLCEADO_00739

83. Phosphatidylglycerol synthase (n-C12:0)
   CDP-1,2-didodecanoylglycerol + sn-glycerol 3-phosphate(2-) -> cytidine 5'-monophosphate(2-) + hydron + Phosphatidylglycerophosphate (didodecanoyl, n-C12:0)  (cytosol)
   Genes: PCLCEADO_00261

84. Phosphatidylglycerol phosphate phosphatase (n-C14:0)
   H2O + Phosphatidylglycerophosphate (didodecanoyl, n-C12:0) -> Phosphatidylglycerol (didodecanoyl, n-C12:0) + phosphate  (cytosol)
   Genes: PCLCEADO_01795 or PCLCEADO_00839

85. Lysophospholipase L2 (acyltransferase, 2-acyl-glycerophosphoglycerol, n-C12:0)
   2-Acyl-sn-glycero-3-phosphoglycerol (n-C12:0) + Phosphatidylglycerol (didodecanoyl, n-C12:0) -> Acyl phosphatidylglycerol (n-C12:0) + sn-glycero-3-phosphoglycerol(1-)  (cytosol)
   Genes: PCLCEADO_02764

86. Lysophospholipase L2 (acyltransferase, 2-acyl-glycerophosphoethanolamine, n-C12:0)
   2-Acyl-sn-glycero-3-phosphoethanolamine (n-C12:0) + Phosphatidylglycerol (didodecanoyl, n-C12:0) -> Acyl phosphatidylglycerol (n-C12:0) + glycerophosphatidylethanolamine  (cytosol)
   Genes: PCLCEADO_02764

87. FAD reductase
   FAD + hydron + NADH(2-) -> FADH2(2-) + NAD(1-)  (cytosol)
   Genes: PCLCEADO_02747

88. Fe(III) reduction
   FADH2(2-) + 2 iron(3+) -> FAD + 2 iron(2+) + 2 hydron  (cytosol)
   Genes: PCLCEADO_02747

89. Sirohydrochlorin ferrochelatase
   iron(2+) + Sirohydrochlorin -> 3 hydron + siroheme(8-)  (cytosol)
   Genes: PCLCEADO_03237

90. FMN reductase
   FMN + hydron + NADPH(4-) -> FMNH2(2-) + NADP(3-)  (cytosol)
   Genes: PCLCEADO_02747 or PCLCEADO_01239 or (PCLCEADO_03857 and PCLCEADO_03858)

91. FMNH2-dependent monooxygenase
   FMNH2(2-) + isethionate + dioxygen -> FMN + (Z)-1,2-ethenediol + H2O + hydron + sulfite  (cytosol)
   Genes: PCLCEADO_01241

92. Acid phosphatase (FMN)
   FMN + H2O -> phosphate + riboflavin  (cytosol)
   Genes: PCLCEADO_02777 or PCLCEADO_01764 or PCLCEADO_01333

93. Riboflavin kinase
   ATP(4-) + riboflavin -> ADP(3-) + FMN + hydron  (cytosol)
   Genes: PCLCEADO_02165

94. FMN reductase
   FMN + hydron + NADH(2-) -> FMNH2(2-) + NAD(1-)  (cytosol)
   Genes: PCLCEADO_01239 or PCLCEADO_02747

95. FMNH2-dependent monooxygenase (ethanesulfonate)
   ethanesulfonate + FMNH2(2-) + dioxygen -> acetaldehyde + FMN + H2O + hydron + sulfite  (cytosol)
   Genes: PCLCEADO_01241

96. 5,10-methylenetetrahydrofolate reductase (NADH)
   2 hydron + (6R)-5,10-methylenetetrahydrofolate(2-) + NADH(2-) -> 5-Methyltetrahydrofolate + NAD(1-)  (cytosol)
   Genes: PCLCEADO_02642

97. Methionine synthase
   5-Methyltetrahydrofolate + L-homocysteine zwitterion -> hydron + L-methionine + (6S)-5,6,7,8-tetrahydrofolate(2-)  (cytosol)
   Genes: PCLCEADO_02562 or PCLCEADO_02760

98. Beta-ketoacyl-ACP synthase (2)
   acetyl-CoA(4-) + hydron + Malonyl-[acyl-carrier protein] -> Acetoacetyl-ACP + CO2 + coenzyme A(4-)  (cytosol)
   Genes: PCLCEADO_01089

99. 3-oxoacyl-[acyl-carrier-protein] reductase (n-C4:0)
   Acetoacetyl-ACP + hydron + NADPH(4-) <-> (3R)-3-Hydroxyacyl-[acyl-carrier protein] + NADP(3-)  (cytosol)
   Genes: PCLCEADO_01087

100. 3-hydroxyacyl-[acyl-carrier-protein] dehydratase (n-C4:0)
   (3R)-3-Hydroxyacyl-[acyl-carrier protein] -> But-2-enoyl-[acyl-carrier protein] + H2O  (cytosol)
   Genes: PCLCEADO_01222 or PCLCEADO_02014

101. Enoyl-[acyl-carrier-protein] reductase (NADPH) (n-C4:0)
   But-2-enoyl-[acyl-carrier protein] + hydron + NADPH(4-) -> Butyryl-ACP (n-C4:0ACP) + NADP(3-)  (cytosol)
   Genes: PCLCEADO_00828

102. 3-oxoacyl-[acyl-carrier-protein] synthase (n-C6:0)
   Butyryl-ACP (n-C4:0ACP) + hydron + Malonyl-[acyl-carrier protein] -> 3-Oxohexanoyl-[acyl-carrier protein] + Acyl carrier protein + CO2  (cytosol)
   Genes: PCLCEADO_01085 or PCLCEADO_04258

103. 3-oxoacyl-[acyl-carrier-protein] reductase (n-C6:0)
   3-Oxohexanoyl-[acyl-carrier protein] + hydron + NADPH(4-) <-> (R)-3-Hydroxyhexanoyl-[acyl-carrier protein] + NADP(3-)  (cytosol)
   Genes: PCLCEADO_01087

104. 3-hydroxyacyl-[acyl-carrier-protein] dehydratase (n-C6:0)
   (R)-3-Hydroxyhexanoyl-[acyl-carrier protein] -> H2O + Trans-Hex-2-enoyl-[acyl-carrier protein]  (cytosol)
   Genes: PCLCEADO_01222 or PCLCEADO_02014

105. Enoyl-[acyl-carrier-protein] reductase (NADPH) (n-C6:0)
   hydron + NADPH(4-) + Trans-Hex-2-enoyl-[acyl-carrier protein] -> Hexanoyl-ACP (n-C6:0ACP) + NADP(3-)  (cytosol)
   Genes: PCLCEADO_00828

106. 3-oxoacyl-[acyl-carrier-protein] synthase (n-C8:0)
   hydron + Hexanoyl-ACP (n-C6:0ACP) + Malonyl-[acyl-carrier protein] -> 3-Oxooctanoyl-[acyl-carrier protein] + Acyl carrier protein + CO2  (cytosol)
   Genes: PCLCEADO_04258 or PCLCEADO_01085

107. 3-oxoacyl-[acyl-carrier-protein] reductase (n-C8:0)
   3-Oxooctanoyl-[acyl-carrier protein] + hydron + NADPH(4-) <-> (R)-3-Hydroxyoctanoyl-[acyl-carrier protein] + NADP(3-)  (cytosol)
   Genes: PCLCEADO_01087

108. 3-hydroxyacyl-[acyl-carrier-protein] dehydratase (n-C8:0)
   (R)-3-Hydroxyoctanoyl-[acyl-carrier protein] -> H2O + Trans-Oct-2-enoyl-[acyl-carrier protein]  (cytosol)
   Genes: PCLCEADO_01222 or PCLCEADO_02014

109. Enoyl-[acyl-carrier-protein] reductase (NADPH) (n-C8:0)
   hydron + NADPH(4-) + Trans-Oct-2-enoyl-[acyl-carrier protein] -> NADP(3-) + Octanoyl-ACP (n-C8:0ACP)  (cytosol)
   Genes: PCLCEADO_00828

110. Fatty-acyl-ACP hydrolase
   H2O + Octanoyl-ACP (n-C8:0ACP) -> Acyl carrier protein + hydron + octanoate  (cytosol)
   Genes: PCLCEADO_01809

111. CDP-diacylglycerol synthetase (n-C16:1)
   CTP(4-) + hydron + 1,2-dihexadec-9-enoyl-sn-glycerol 3-phosphate -> CDP-1,2-dihexadec-9-enoylglycerol + diphosphate(3-)  (cytosol)
   Genes: PCLCEADO_02019

112. CDP-Diacylglycerol pyrophostatase (n-C16:1)
   CDP-1,2-dihexadec-9-enoylglycerol + H2O -> cytidine 5'-monophosphate(2-) + 2 hydron + 1,2-dihexadec-9-enoyl-sn-glycerol 3-phosphate  (cytosol)
   Genes: PCLCEADO_02669

113. Phosphatidate phosphatase (n-C16:1)
   H2O + 1,2-dihexadec-9-enoyl-sn-glycerol 3-phosphate -> 1,2-di-palmitoleoyl-2-sn-glycerol + phosphate  (cytosol)
   Genes: PCLCEADO_00839

114. Diacylglycerol kinase (n-C16:1)
   1,2-di-palmitoleoyl-2-sn-glycerol + ATP(4-) -> ADP(3-) + hydron + 1,2-dihexadec-9-enoyl-sn-glycerol 3-phosphate  (cytosol)
   Genes: PCLCEADO_02533

115. Ribonucleoside-diphosphate reductase (ADP) (glutaredoxin)
   ADP(3-) + Glutaredoxin (reduced) -> dADP(3-) + Glutaredoxin (oxidized) + H2O  (cytosol)
   Genes: (PCLCEADO_03954 and PCLCEADO_03953 and PCLCEADO_01115) or (PCLCEADO_03954 and PCLCEADO_03953 and PCLCEADO_02982) or (PCLCEADO_01328 and PCLCEADO_03954 and PCLCEADO_03953) or (PCLCEADO_03954 and PCLCEADO_03953 and PCLCEADO_00513)

116. Glutaredoxin reductase
   Glutaredoxin (oxidized) + 2 glutathionate(1-) -> Glutaredoxin (reduced) + glutathione disulfide(2-)  (cytosol)
   Genes: PCLCEADO_01115 or PCLCEADO_02982 or PCLCEADO_00513 or PCLCEADO_01328

117. Ribonucleoside-diphosphate reductase (CDP) (glutaredoxin)
   CDP(3-) + Glutaredoxin (reduced) -> dCDP(3-) + Glutaredoxin (oxidized) + H2O  (cytosol)
   Genes: (PCLCEADO_01328 and PCLCEADO_03954 and PCLCEADO_03953) or (PCLCEADO_03954 and PCLCEADO_03953 and PCLCEADO_02982) or (PCLCEADO_03954 and PCLCEADO_03953 and PCLCEADO_01115) or (PCLCEADO_03954 and PCLCEADO_03953 and PCLCEADO_00513)

118. Ribonucleoside-diphosphate reductase (UDP) (glutaredoxin)
   Glutaredoxin (reduced) + UDP(3-) -> dUDP(3-) + Glutaredoxin (oxidized) + H2O  (cytosol)
   Genes: (PCLCEADO_01328 and PCLCEADO_03954 and PCLCEADO_03953) or (PCLCEADO_03954 and PCLCEADO_03953 and PCLCEADO_02982) or (PCLCEADO_03954 and PCLCEADO_03953 and PCLCEADO_00513) or (PCLCEADO_03954 and PCLCEADO_03953 and PCLCEADO_01115)

119. Phosphoadenylyl-sulfate reductase (glutaredoxin)
   Glutaredoxin (reduced) + 3'-phosphonato-5'-adenylyl sulfate(4-) -> Glutaredoxin (oxidized) + 2 hydron + adenosine 3',5'-bismonophosphate(4-) + sulfite  (cytosol)
   Genes: (PCLCEADO_02982 and PCLCEADO_03859) or (PCLCEADO_01328 and PCLCEADO_03859) or (PCLCEADO_01115 and PCLCEADO_03859) or (PCLCEADO_00513 and PCLCEADO_03859)

120. CDP-diacylglycerol synthetase (n-C18:1)
   CTP(4-) + hydron + 1,2-dioctadec-11-enoyl-sn-glycerol 3-phosphate -> CDP-1,2-dioctadec-11-enoylglycerol + diphosphate(3-)  (cytosol)
   Genes: PCLCEADO_02019

121. CDP-Diacylglycerol pyrophostatase (n-C18:1)
   CDP-1,2-dioctadec-11-enoylglycerol + H2O -> cytidine 5'-monophosphate(2-) + 2 hydron + 1,2-dioctadec-11-enoyl-sn-glycerol 3-phosphate  (cytosol)
   Genes: PCLCEADO_02669

122. Phosphatidate phosphatase (n-C18:1)
   H2O + 1,2-dioctadec-11-enoyl-sn-glycerol 3-phosphate -> 1,2-di-[(11Z)-octadecenoyl]glycerol + phosphate  (cytosol)
   Genes: PCLCEADO_00839

123. Diacylglycerol kinase (n-C18:1)
   1,2-di-[(11Z)-octadecenoyl]glycerol + ATP(4-) -> ADP(3-) + hydron + 1,2-dioctadec-11-enoyl-sn-glycerol 3-phosphate  (cytosol)
   Genes: PCLCEADO_02533

124. Enoyl-[acyl-carrier-protein] reductase (NADH) (n-C14:1)
   hydron + NADH(2-) + Trans-3-cis-7-myristoleoyl-[acyl-carrier protein] -> NAD(1-) + Cis-tetradec-7-enoyl-[acyl-carrier protein] (n-C14:1)  (cytosol)
   Genes: PCLCEADO_00828

125. Fatty-acyl-ACP hydrolase
   H2O + Cis-tetradec-7-enoyl-[acyl-carrier protein] (n-C14:1) -> Acyl carrier protein + hydron + myristoleate  (cytosol)
   Genes: PCLCEADO_01809

126. Enoyl-[acyl-carrier-protein] reductase (NADPH) (n-C18:1)
   hydron + NADPH(4-) + Trans-3-cis-11-vacceoyl-[acyl-carrier protein] -> NADP(3-) + Cis-octadec-11-enoyl-[acyl-carrier protein] (n-C18:1)  (cytosol)
   Genes: PCLCEADO_00828

127. 3-oxoacyl-[acyl-carrier-protein] reductase (n-C14:0)
   3-Oxotetradecanoyl-[acyl-carrier protein] + hydron + NADPH(4-) <-> (R)-3-Hydroxytetradecanoyl-[acyl-carrier protein] + NADP(3-)  (cytosol)
   Genes: PCLCEADO_01087

128. UDP-3-O-(3-hydroxymyristoyl)glucosamine acyltransferase
   (R)-3-Hydroxytetradecanoyl-[acyl-carrier protein] + UDP-3-O-[(3R)-3-hydroxytetradecanoyl]-alpha-D-glucosamine(1-) -> Acyl carrier protein + hydron + UDP-2,3-bis(3-hydroxytetradecanoyl)glucosamine  (cytosol)
   Genes: PCLCEADO_02015

129. UDP-sugar hydrolase
   H2O + UDP-2,3-bis(3-hydroxytetradecanoyl)glucosamine -> 2 hydron + lipid X(2-) + uridine 5'-monophosphate(2-)  (cytosol)
   Genes: PCLCEADO_01689

130. CDP-diacylglycerol synthetase (n-C14:0)
   CTP(4-) + hydron + 1,2-dimyrsitoylphosphatidate(2-) -> CDP-1,2-ditetradecanoylglycerol + diphosphate(3-)  (cytosol)
   Genes: PCLCEADO_02019

131. Phosphatidylserine syntase (n-C14:0)
   CDP-1,2-ditetradecanoylglycerol + L-serine -> cytidine 5'-monophosphate(2-) + hydron + Phosphatidylserine (ditetradecanoyl, n-C14:0)  (cytosol)
   Genes: PCLCEADO_04013

132. Phosphatidylserine decarboxylase (n-C14:0)
   hydron + Phosphatidylserine (ditetradecanoyl, n-C14:0) -> CO2 + Phosphatidylethanolamine (ditetradecanoyl, n-C14:0)  (cytosol)
   Genes: PCLCEADO_02417

133. CDP-diacylglycerol synthetase (n-C18:0)
   CTP(4-) + hydron + 1,2-dioctadecanoyl-sn-glycerol 3-phosphate -> CDP-1,2-dioctadecanoylglycerol + diphosphate(3-)  (cytosol)
   Genes: PCLCEADO_02019

134. Phosphatidylglycerol synthase (n-C18:0)
   CDP-1,2-dioctadecanoylglycerol + sn-glycerol 3-phosphate(2-) -> cytidine 5'-monophosphate(2-) + hydron + Phosphatidylglycerophosphate (dioctadecanoyl, n-C18:0)  (cytosol)
   Genes: PCLCEADO_00261

135. Phosphatidylglycerol phosphate phosphatase (n-C18:0)
   H2O + Phosphatidylglycerophosphate (dioctadecanoyl, n-C18:0) -> Phosphatidylglycerol (dioctadecanoyl, n-C18:0) + phosphate  (cytosol)
   Genes: PCLCEADO_01795 or PCLCEADO_00839

136. Lysophospholipase L2 (acyltransferase, 2-acyl-glycerophosphoglycerol, n-C18:0)
   2-Acyl-sn-glycero-3-phosphoglycerol (n-C18:0) + Phosphatidylglycerol (dioctadecanoyl, n-C18:0) -> Acyl phosphatidylglycerol (n-C18:0) + sn-glycero-3-phosphoglycerol(1-)  (cytosol)
   Genes: PCLCEADO_02764

137. Lysophospholipase L2 (acyltransferase, 2-acyl-glycerophosphoethanolamine, n-C18:0)
   2-octadecanoyl-sn-glycero-3-phosphoethanolamine + Phosphatidylglycerol (dioctadecanoyl, n-C18:0) -> Acyl phosphatidylglycerol (n-C18:0) + glycerophosphatidylethanolamine  (cytosol)
   Genes: PCLCEADO_02764

138. CDP-diacylglycerol synthetase (n-C14:1)
   CTP(4-) + hydron + 1,2-ditetradec-7-enoyl-sn-glycerol 3-phosphate -> CDP-1,2-ditetradec-7-enoylglycerol + diphosphate(3-)  (cytosol)
   Genes: PCLCEADO_02019

139. CDP-Diacylglycerol pyrophostatase (n-C14:1)
   CDP-1,2-ditetradec-7-enoylglycerol + H2O -> cytidine 5'-monophosphate(2-) + 2 hydron + 1,2-ditetradec-7-enoyl-sn-glycerol 3-phosphate  (cytosol)
   Genes: PCLCEADO_02669

140. Phosphatidate phosphatase (n-C14:1)
   H2O + 1,2-ditetradec-7-enoyl-sn-glycerol 3-phosphate -> 1,2-di-(7Z-tetradecenoyl)-sn-glycerol + phosphate  (cytosol)
   Genes: PCLCEADO_00839

141. Diacylglycerol kinase (n-C14:1)
   1,2-di-(7Z-tetradecenoyl)-sn-glycerol + ATP(4-) -> ADP(3-) + hydron + 1,2-ditetradec-7-enoyl-sn-glycerol 3-phosphate  (cytosol)
   Genes: PCLCEADO_02533

142. Enoyl-[acyl-carrier-protein] reductase (NADH) (n-C18:0)
   hydron + NADH(2-) + Trans-octadec-2-enoyl-[acyl-carrier protein] -> NAD(1-) + Octadecanoyl-ACP (n-C18:0ACP)  (cytosol)
   Genes: PCLCEADO_00828

143. Acyl-(acyl carrier protein):phosphate acyltransferase (C18:0)
   hydron + Octadecanoyl-ACP (n-C18:0ACP) + phosphate -> Acyl carrier protein + Octadecanoyl-phosphate (n-C18:0)  (cytosol)
   Genes: PCLCEADO_01086 and PCLCEADO_01090